Ubiquinone and other terpenoid-quinone biosynthesis in Shigella flexneri 2a str. 301
Subsystem of Shigella_1 (cgj-tang/MAMBO_MCMC_run), a genome-scale metabolic model of Shigella flexneri 2a str. 301. It holds 16 reactions and 19 genes.
The model file names no subsystems; reactions are grouped by the subsystem or pathway that their identifiers have in BiGG, VMH, KEGG or MetaCyc, so a group may be only a fragment of its pathway.

- 2-Oxoglutarate + L-Tyrosine ⇌ L-Glutamate + p-hydroxyphenylpyruvate in the cytosol_0. L-Tyrosine:2-oxoglutarate aminotransferase (EC 2.6.1.1, 2.6.1.5, 2.6.1.57), encoded by (fig|198214.7.peg.1076) or (fig|198214.7.peg.4898) or (unknown gene and (fig|198214.7.peg.2492)).
- Chorismate → Pyruvate + 4-Hydroxybenzoate in the cytosol_0. chorismate pyruvate-lyase (4-hydroxybenzoate-forming) (EC 4.1.3.40), encoded by fig|198214.7.peg.4914.
- 4-Hydroxybenzoate + Solanesyl diphosphate ⇌ PPi + H+ + Nonaprenyl-4-hydroxybenzoate in the cytosol_0. solanesyl-diphosphate:4-hydroxybenzoate nonaprenyltransferase (EC 2.5.1.39), encoded by fig|198214.7.peg.4913.
- 4-Hydroxybenzoate + Farnesylfarnesylgeraniol → PPi + H+ + 3-Octaprenyl-4-hydroxybenzoate in the cytosol_0. all trans octaprenyl diphosphate 4 hydroxybenzoate 3 octaprenyltransferase (EC 2.5.1.-, 2.5.1.39), encoded by fig|198214.7.peg.4913.
- H+ + 3-Octaprenyl-4-hydroxybenzoate → CO2 + 2-Octaprenylphenol in the cytosol_0. 3 octaprenyl 4 hydroxybenzoate carboxy lyase (EC 4.1.1.-), encoded by (fig|198214.7.peg.4619) or (fig|198214.7.peg.3288) or (fig|198214.7.peg.2854).
- NADPH + O2 + H+ + 2-Octaprenylphenol → H2O + NADP + 2-Octaprenyl-6-hydroxyphenol in the cytosol_0. rxn03394 (EC 1.14.13.-), encoded by fig|198214.7.peg.4613.
- S-Adenosyl-L-methionine + 2-Octaprenyl-6-hydroxyphenol ⇌ S-Adenosyl-homocysteine + H+ + 2-Octaprenyl-6-methoxyphenol in the cytosol_0. S adenosyl L methionine 3 all trans octaprenylbenzene 1 2 diol 2 O methyltransferase (EC 2.1.1.222), encoded by fig|198214.7.peg.2770.
- S-Adenosyl-L-methionine + 2-Octaprenyl-3-methyl-5-hydroxy-6-methoxy-1,4-benzoquinone ⇌ S-Adenosyl-homocysteine + H+ + Ubiquinone-8 in the cytosol_0. 3-demethylubiquinone-9 3-o-methyltransferase (EC 2.1.1.64), encoded by fig|198214.7.peg.2770.
- Chorismate ⇌ Isochorismate in the cytosol_0. Chorismate hydroxymutase (EC 5.4.4.2, 5.4.99.6), encoded by (fig|198214.7.peg.2808) or ((fig|198214.7.peg.589) or (fig|198214.7.peg.590)) or (fig|198214.7.peg.2808) or (fig|198214.7.peg.2808).
- 2-Oxoglutarate + H+ + Isochorismate → CO2 + 2-Succinyl-5-enolpyruvyl-6-hydroxy-3-cyclohexene-1-carboxylate in the cytosol_0. 2 succinyl 5 enolpyruvyl 6 hydroxy 3 cyclohexene 1 carboxylate synthase (EC 2.2.1.9), encoded by fig|198214.7.peg.2807.
- 2-Succinyl-5-enolpyruvyl-6-hydroxy-3-cyclohexene-1-carboxylate → Pyruvate + SHCHC in the cytosol_0. 2-succinyl-6-hydroxy-2,4-cyclohexadiene-1-carboxylate synthase (EC 4.2.99.20), encoded by fig|198214.7.peg.2806.
- SHCHC → H2O + Succinylbenzoate in the cytosol_0. 1R 6R 6 hydroxy 2 succinylcyclohexa 2 4 diene 1 carboxylate hydrolyase 2 succinylbenzoate forming (EC 4.2.1.113), encoded by fig|198214.7.peg.2804.
- ATP + CoA + Succinylbenzoate → PPi + AMP + H+ + Succinylbenzoyl-CoA in the cytosol_0. O-Succinylbenzoate:CoA ligase (AMP-forming) (EC 6.2.1.26), encoded by fig|198214.7.peg.2803.
- H+ + Succinylbenzoyl-CoA → H2O + 1,4-Dihydroxy-2-naphthoyl-CoA in the cytosol_0. 4 2 carboxyphenyl 4 oxobutanoyl CoA dehydratase cyclizing (EC 4.1.3.36), encoded by fig|198214.7.peg.2805.
- S-Adenosyl-L-methionine + 2-Octaprenyl-6-methoxy-1,4-benzoquinone → S-Adenosyl-homocysteine + H+ + 2-Octaprenyl-3-methyl-6-methoxy-1,4-benzoquinone in the cytosol_0. rxn03397_c0 (EC 2.1.1.201), encoded by unknown gene.
- NADPH + O2 + H+ + 2-Octaprenyl-3-methyl-6-methoxy-1,4-benzoquinone → H2O + NADP + 2-Octaprenyl-3-methyl-5-hydroxy-6-methoxy-1,4-benzoquinone in the cytosol_0. 2 Octaprenyl 3 methyl 6 methoxy 1 4 benzoquinone NADPH2 oxygen oxidoreductase (EC 1.14.13.-), encoded by fig|198214.7.peg.725.